One subsystem of Lactobacillus rhamnosus strain Lrh1 (Tjmoutinho/Lactobacillus), a genome-scale metabolic model of Lacticaseibacillus rhamnosus: 14 reactions and 5 genes.
The model file names no subsystems; reactions are grouped by the subsystem or pathway that their identifiers have in BiGG, VMH, KEGG or MetaCyc, so a group may be only a fragment of its pathway.

reaction | equation | compartment | EC | gene rule | PMID
L-Glutamate:tRNA(Glu) ligase (AMP-forming) | ATP + L-Glutamate + tRNA-Glu -> PPi + AMP + H+ + L-Glutamyl-tRNA-Glu | cytosol | 6.1.1.17, 6.1.1.24 | 47715_._149_._peg_._3084 | -
Coproporphyrinogen:oxygen oxidoreductase(decarboxylating) | O2 + 2 H+ + CoproporphyrinogenIII <-> 2 H2O + 2 CO2 + ProtoporphyrinogenIX | cytosol | 1.3.3.3 | 47715_._149_._peg_._1289 or 47715_._149_._peg_._2500 | -
protoheme ferro-lyase (protoporphyrin-forming) | Protoporphyrin + Fe2+ <-> Heme + 2 H+ | cytosol | 4.99.1.1 | 47715_._149_._peg_._2759 or 47715_._149_._peg_._2760 | -
ATP:cobinamide Cobeta-adenosyltransferase | ATP + H+ + Cobinamide -> Triphosphate + Adenosyl cobinamide | cytosol | 2.5.1.17 | - | -
Adenosyl cobinamide kinase | ATP + Adenosyl cobinamide -> ADP + H+ + Adenosyl cobinamide phosphate | cytosol | 2.7.1.156 | - | -
Adenosyl cobinamide phosphate guanyltransferase | GTP + Adenosyl cobinamide phosphate -> PPi + H+ + Adenosylcobinamide-GDP | cytosol | 2.7.7.62 | - | -
Adenosylcobalamin 5'-phosphate synthase | alpha-Ribazole + Adenosylcobinamide-GDP -> H+ + GMP + Calomide | cytosol | 2.7.8.26 | - | -
Nicotinate-nucleotide:dimethylbenzimidazole phospho-D-ribosyltransferase | Nicotinate ribonucleotide + Dimethylbenzimidazole -> H+ + Niacin + alpha-Ribazole 5'-phosphate | cytosol | 2.4.2.21 | - | -
alpha-ribazole 5-phosphate phosphatase | H2O + alpha-Ribazole 5'-phosphate -> Phosphate + alpha-Ribazole | cytosol | 3.1.3.73 | - | -
Protoporphyrinogen-IX:oxygen oxidoreductase | 6 H2O + 2 Protoporphyrin -> 3 O2 + 2 ProtoporphyrinogenIX | cytosol | 1.3.3.4 | - | -
Uroporphyrinogen-III carboxy-lyase | 4 CO2 + CoproporphyrinogenIII -> 4 H+ + UroporphyrinogenIII | cytosol | 4.1.1.37 | - | -
S-Adenosyl-L-methionine:uroporphyrin-III C-methyltransferase | 2 S-Adenosyl-L-methionine + UroporphyrinogenIII -> 2 S-Adenosyl-homocysteine + H+ + Precorrin 2 | cytosol | 2.1.1.107 | - | -
S-Adenosyl-L-methionine:uroporphyrin-III C-methyltransferase | NAD + Precorrin 2 -> NADH + 2 H+ + Sirohydrochlorin | cytosol | 1.3.1.76 | - | -
S-Adenosyl-L-methionine:uroporphyrin-III C-methyltransferase | Sirohydrochlorin + Fe2+ -> 2 H+ + Siroheme | cytosol | 4.99.1.4 | - | -

Genes: 47715_._149_._peg_._3084, 47715_._149_._peg_._1289, 47715_._149_._peg_._2500, 47715_._149_._peg_._2759, 47715_._149_._peg_._2760

Subsystem: Porphyrin and chlorophyll metabolism